EMBL GEMs Bosea thiooxidans DSM 9653: Aromatic Compounds Degradation, B Ketoadipate pathway
Organism: Bosea thiooxidans DSM 9653
8 reactions and 9 genes.
The model file names no subsystems; reactions are grouped by the subsystem or pathway that their identifiers have in BiGG, VMH, KEGG or MetaCyc, so a group may be only a fragment of its pathway.

1. 4 hydroxybenzoate NADPHoxygen oxidoreductase  3 hydroxylating, EC 1.14.13.33
   4-Hydroxybenzoate + H+ + NADPH + O2 -> H2O + NADP+ + 3,4-Dihydroxybenzoate  (cytosol)
   Genes: WP_079591174.1

2. Protocatechuate 3 4 dioxygenase, EC 1.13.11.3
   O2 + 3,4-Dihydroxybenzoate -> 2 H+ + Cis,cis-Butadiene-1,2,4-tricarboxylate  (cytosol)
   Genes: WP_055726926.1 and WP_055726927.1

3. MUCCY kt, EC 5.5.1.2
   H+ + Cis,cis-Butadiene-1,2,4-tricarboxylate -> 4-Carboxymuconolactone  (cytosol)
   Genes: WP_079591175.1

4. 4CMLCL kt, EC 4.1.1.44
   H+ + 4-Carboxymuconolactone -> CO2 + 5-Oxo-4,5-dihydrofuran-2-acetate  (cytosol)
   Genes: WP_055727544.1

5. 3-oxoadipate enol-lactone hydrolase, EC 3.1.1.24
   H2O + 5-Oxo-4,5-dihydrofuran-2-acetate -> H+ + 3-Oxoadipate  (cytosol)
   Genes: WP_055728650.1 or WP_055729607.1

6. Benzoate 1,2-dioxygenase, EC 1.14.12.10
   H+ + NADH + O2 + Benzoate -> NAD+ + Cis-1,2-Dihydroxycyclohexa-3,5-diene-1-carboxylate  (cytosol)

7. 1,2-dihydrodihydroxybenzoate dehydrogenase, EC 1.3.1.25
   NAD+ + Cis-1,2-Dihydroxycyclohexa-3,5-diene-1-carboxylate -> CO2 + NADH + Catechol  (cytosol)
   Genes: WP_055728086.1

8. Dehydroshikimate dehydratase, EC 4.2.1.118
   3-Dehydroshikimate -> H2O + 3,4-Dihydroxybenzoate  (cytosol)
   Genes: WP_079591271.1